Pathway: Nucleotide metabolism - Stanieria cyanosphaera
KEGG pathway scs01232
Organism: Stanieria cyanosphaera (Prokaryotes > Bacteria > Cyanobacteriota > Stanieria)
Derived from the reference map by orthology, which does not show that the pathway is active here.
Class: Pathway map

Deoxyribonucleotide biosynthesis, ADP/GDP/CDP/UDP => dATP/dGTP/dCTP/dUTP (module M00053, complete in this genome):
Step 1: ADP => dADP. dADP + Thioredoxin disulfide + H2O <=> Thioredoxin + ADP (R02017, EC 1.17.4.1). Catalysed by ribonucleoside-diphosphate reductase alpha chain: Sta7437_3330; ribonucleoside-diphosphate reductase beta chain: Sta7437_3332.
Step 2: dADP <=> dATP. ATP + dADP <=> ADP + dATP (R01137, EC 2.7.4.6). Catalysed by nucleoside-diphosphate kinase: Sta7437_3449.
Step 3: New starting compound: GDP => dGDP. dGDP + Thioredoxin disulfide + H2O <=> GDP + Thioredoxin (R02019, EC 1.17.4.1). Catalysed by ribonucleoside-diphosphate reductase alpha chain: Sta7437_3330; ribonucleoside-diphosphate reductase beta chain: Sta7437_3332.
Step 4: dGDP <=> dGTP. ATP + dGDP <=> ADP + dGTP (R01857, EC 2.7.4.6). Catalysed by nucleoside-diphosphate kinase: Sta7437_3449.
Step 5: New starting compound: CDP => dCDP. dCDP + Thioredoxin disulfide + H2O <=> Thioredoxin + CDP (R02024, EC 1.17.4.1). Catalysed by ribonucleoside-diphosphate reductase alpha chain: Sta7437_3330; ribonucleoside-diphosphate reductase beta chain: Sta7437_3332.
Step 6: dCDP <=> dCTP. ATP + dCDP <=> ADP + dCTP (R02326, EC 2.7.4.6). Catalysed by nucleoside-diphosphate kinase: Sta7437_3449.
Step 7: New starting compound: UDP <=> dUDP. dUDP + Thioredoxin disulfide + H2O <=> Thioredoxin + UDP (R02018, EC 1.17.4.1). Catalysed by ribonucleoside-diphosphate reductase alpha chain: Sta7437_3330; ribonucleoside-diphosphate reductase beta chain: Sta7437_3332.
Step 8: dUDP <=> dUTP. ATP + dUDP <=> ADP + dUTP (R02331, EC 2.7.4.6). Catalysed by nucleoside-diphosphate kinase: Sta7437_3449.

Guanine ribonucleotide biosynthesis, IMP => GDP,GTP (module M00050, complete in this genome):
Step 1: IMP => Xanthosine 5'-phosphate. IMP + NAD+ + H2O <=> Xanthosine 5'-phosphate + NADH + H+ (R01130, EC 1.1.1.205). Catalysed by IMP dehydrogenase: Sta7437_0310.
Step 2: Xanthosine 5'-phosphate => GMP. ATP + Xanthosine 5'-phosphate + Ammonia <=> AMP + Diphosphate + GMP (R01230, EC 6.3.5.2). Catalysed by GMP synthase (glutamine-hydrolysing): Sta7437_3258. Alternatively: ATP + Xanthosine 5'-phosphate + L-Glutamine + H2O <=> AMP + Diphosphate + GMP + L-Glutamate (R01231, EC 6.3.5.2). Catalysed by GMP synthase (glutamine-hydrolysing): Sta7437_3258.
Step 3: GMP <=> GDP. ATP + GMP <=> ADP + GDP (R00332, EC 2.7.4.8). Catalysed by guanylate kinase: Sta7437_2068.
Step 4: GDP <=> GTP. ATP + GDP <=> ADP + GTP (R00330, EC 2.7.4.6). Catalysed by nucleoside-diphosphate kinase: Sta7437_3449.

Pyrimidine ribonucleotide biosynthesis, UMP => UDP/UTP,CDP/CTP (module M00052, complete in this genome):
Step 1: UMP <=> UDP. ATP + UMP <=> ADP + UDP (R00158, EC 2.7.4.22). Catalysed by uridylate kinase: Sta7437_3943.
Step 2: UDP <=> UTP. ATP + UDP <=> ADP + UTP (R00156, EC 2.7.4.6). Catalysed by nucleoside-diphosphate kinase: Sta7437_3449.
Step 3: UTP => CTP. ATP + UTP + Ammonia <=> ADP + Orthophosphate + CTP (R00571, EC 6.3.4.2). Catalysed by CTP synthase: Sta7437_3962. Alternatively: ATP + UTP + L-Glutamine + H2O <=> ADP + Orthophosphate + CTP + L-Glutamate (R00573, EC 6.3.4.2). Catalysed by CTP synthase: Sta7437_3962.
Step 4: CTP <=> CDP. ATP + CDP <=> ADP + CTP (R00570, EC 2.7.4.6). Catalysed by nucleoside-diphosphate kinase: Sta7437_3449.

Adenine ribonucleotide biosynthesis, IMP => ADP,ATP (module M00049, complete in this genome):
Step 1: IMP => N6-(1,2-Dicarboxyethyl)-AMP. GTP + IMP + L-Aspartate <=> GDP + Orthophosphate + N6-(1,2-Dicarboxyethyl)-AMP (R01135, EC 6.3.4.4). Catalysed by adenylosuccinate synthase: Sta7437_3544.
Step 2: N6-(1,2-Dicarboxyethyl)-AMP => AMP. N6-(1,2-Dicarboxyethyl)-AMP <=> Fumarate + AMP (R01083, EC 4.3.2.2). Catalysed by adenylosuccinate lyase: Sta7437_0292.
Step 3: AMP <=> ADP. ATP + AMP <=> 2 ADP (R00127, EC 2.7.4.3). Catalysed by adenylate kinase: Sta7437_4083.
Step 4: ADP <=> ATP. ATP + NDP <=> ADP + Nucleoside triphosphate (R00331, EC 2.7.4.6). Catalysed by nucleoside-diphosphate kinase: Sta7437_3449.

Pyrimidine deoxyribonucleotide biosynthesis, UDP => dTTP (module M00938, partly present):
Step 1: UDP <=> dUDP. Reaction R02018 (Sta7437_3330, Sta7437_3332), as in step 7 of module M00053.
Step 2: dUDP <=> dUTP. Reaction R02331 (Sta7437_3449), as in step 8 of module M00053.
Step 3: dUTP => dUMP. Reaction R02100. No gene is listed for this step.
Step 4: dUMP => dTMP. Reaction R02101 or R06613. No gene is listed for this step.
Step 5: dTMP => dTDP. ATP + dTMP <=> ADP + dTDP (R02094, EC 2.7.4.9). Catalysed by dTMP kinase: Sta7437_3675.
Step 6: dTDP <=> dTTP. ATP + dTDP <=> ADP + dTTP (R02093, EC 2.7.4.6). Catalysed by nucleoside-diphosphate kinase: Sta7437_3449.

Adenine ribonucleotide degradation, AMP => Urate (module M00958, partly present):
Step 1: AMP => IMP. Reaction R00181. No gene is listed for this step.
Step 2: IMP => Inosine. IMP + H2O <=> Inosine + Orthophosphate (R01126, EC 3.1.3.5). Catalysed by 5'/3'-nucleotidase: Sta7437_0299, Sta7437_0385.
Step 3: From the substrate of step 1: AMP => Adenosine. AMP + H2O <=> Adenosine + Orthophosphate (R00183, EC 3.1.3.5). Catalysed by 5'/3'-nucleotidase: Sta7437_0299, Sta7437_0385.
Step 4: Adenosine => Inosine. Adenosine + H2O <=> Inosine + Ammonia (R01560, EC 3.5.4.4). Catalysed by purine-nucleoside/S-methyl-5'-thioadenosine phosphorylase / adenosine deaminase: Sta7437_1451.
Step 5: Inosine <=> Hypoxanthine. Inosine + Orthophosphate <=> Hypoxanthine + alpha-D-Ribose 1-phosphate (R01863, EC 2.4.2.1). Catalysed by purine-nucleoside/S-methyl-5'-thioadenosine phosphorylase / adenosine deaminase: Sta7437_1451.
Step 6: Hypoxanthine => Xanthine. Reaction R01768 or R01769. No gene is listed for this step.
Step 7: Xanthine => Urate. Reaction R02103 or R02107. No gene is listed for this step.

Guanine ribonucleotide degradation, GMP => Urate (module M00959, partly present):
Step 1: GMP => Guanosine. GMP + H2O <=> Guanosine + Orthophosphate (R01227, EC 3.1.3.5). Catalysed by 5'/3'-nucleotidase: Sta7437_0299, Sta7437_0385.
Step 2: Guanosine <=> Guanine. Guanosine + Orthophosphate <=> Guanine + alpha-D-Ribose 1-phosphate (R02147, EC 2.4.2.1). Catalysed by purine-nucleoside/S-methyl-5'-thioadenosine phosphorylase / adenosine deaminase: Sta7437_1451.
Step 3: Guanine => Xanthine. Reaction R01676. No gene is listed for this step.
Step 4: Xanthine => Urate. Reaction R02103 or R02107. No gene is listed for this step.

Further reactions:
Adenine <=> AMP. AMP + Diphosphate <=> Adenine + 5-Phospho-alpha-D-ribose 1-diphosphate (R00190, EC 2.4.2.7). Catalysed by adenine phosphoribosyltransferase: Sta7437_2581.
Adenine => Hypoxanthine. Adenine + H2O <=> Hypoxanthine + Ammonia (R01244, EC 3.5.4.2). Catalysed by adenine deaminase: Sta7437_3227.
dGTP => Deoxyguanosine. dGTP + H2O <=> Deoxyguanosine + Triphosphate (R01856, EC 3.1.5.1). Catalysed by dGTPase: Sta7437_0942.
dGMP => Deoxyguanosine. dGMP + H2O <=> Deoxyguanosine + Orthophosphate (R01968, EC 3.1.3.5). Catalysed by 5'/3'-nucleotidase: Sta7437_0299, Sta7437_0385.
dGMP <=> dGDP. ATP + dGMP <=> ADP + dGDP (R02090, EC 2.7.4.8). Catalysed by guanylate kinase: Sta7437_2068.
Cytosine => Uracil. Cytosine + H2O <=> Uracil + Ammonia (R00974, EC 3.5.4.1). Catalysed by cytosine/creatinine deaminase: Sta7437_2135.
Uracil => UMP. UMP + Diphosphate <=> Uracil + 5-Phospho-alpha-D-ribose 1-diphosphate (R00966, EC 2.4.2.9). Catalysed by uracil phosphoribosyltransferase: Sta7437_3541; pyrimidine operon attenuation protein / uracil phosphoribosyltransferase: Sta7437_1847.
UMP => Uridine. UMP + H2O <=> Uridine + Orthophosphate (R00963, EC 3.1.3.5). Catalysed by 5'/3'-nucleotidase: Sta7437_0299, Sta7437_0385.
Uridine <=> Uracil. Uridine + Orthophosphate <=> Uracil + alpha-D-Ribose 1-phosphate (R01876, EC 2.4.2.3). Catalysed by uridine phosphorylase: Sta7437_2436.
CMP => Cytidine. CMP + H2O <=> Cytidine + Orthophosphate (R00511, EC 3.1.3.5). Catalysed by 5'/3'-nucleotidase: Sta7437_0299, Sta7437_0385.
CMP <=> CDP. ATP + CMP <=> ADP + CDP (R00512, EC 2.7.4.25). Catalysed by pantoate ligase / CMP/dCMP kinase: Sta7437_3589.
Cytidine => Uridine. Cytidine + H2O <=> Uridine + Ammonia (R01878, EC 3.5.4.5). Catalysed by cytidine deaminase: Sta7437_1497.
dUMP => dUDP. ATP + dUMP <=> ADP + dUDP (R02098, EC 2.7.4.9). Catalysed by dTMP kinase: Sta7437_3675.
dUMP => Deoxyuridine. dUMP + H2O <=> Deoxyuridine + Orthophosphate (R02102, EC 3.1.3.5). Catalysed by 5'/3'-nucleotidase: Sta7437_0299, Sta7437_0385.
dCMP => Deoxycytidine. dCMP + H2O <=> Deoxycytidine + Orthophosphate (R01664, EC 3.1.3.5). Catalysed by 5'/3'-nucleotidase: Sta7437_0299, Sta7437_0385.
dCMP <=> dCDP. ATP + dCMP <=> ADP + dCDP (R01665, EC 2.7.4.25). Catalysed by pantoate ligase / CMP/dCMP kinase: Sta7437_3589.
Deoxycytidine => Deoxyuridine. Deoxycytidine + H2O <=> Deoxyuridine + Ammonia (R02485, EC 3.5.4.5). Catalysed by cytidine deaminase: Sta7437_1497.
dCTP => dUTP. dCTP + H2O <=> dUTP + Ammonia (R02325, EC 3.5.4.13). Catalysed by dCTP deaminase: Sta7437_1901.
dTMP => Thymidine. dTMP + H2O <=> Thymidine + Orthophosphate (R01569, EC 3.1.3.5). Catalysed by 5'/3'-nucleotidase: Sta7437_0299, Sta7437_0385.
dTTP => dTMP. dTTP + H2O <=> dTMP + Diphosphate (R11323, EC 3.6.1.-). Catalysed by nucleoside triphosphate pyrophosphatase: Sta7437_3875.
Adenosine <=> Adenine. Adenosine + Orthophosphate <=> Adenine + alpha-D-Ribose 1-phosphate (R01561, EC 2.4.2.1). Catalysed by purine-nucleoside/S-methyl-5'-thioadenosine phosphorylase / adenosine deaminase: Sta7437_1451.
Xanthosine 5'-phosphate => Xanthosine. Xanthosine 5'-phosphate + H2O <=> Xanthosine + Orthophosphate (R02719, EC 3.1.3.5). Catalysed by 5'/3'-nucleotidase: Sta7437_0299, Sta7437_0385.
UTP => UMP. UTP + H2O <=> UMP + Diphosphate (R00662, EC 3.6.1.-). Catalysed by nucleoside triphosphate pyrophosphatase: Sta7437_3875.
CTP => CMP. CTP + H2O <=> CMP + Diphosphate (R00515, EC 3.6.1.-). Catalysed by nucleoside triphosphate pyrophosphatase: Sta7437_3875.
XTP => Xanthosine 5'-phosphate. XTP + H2O <=> Xanthosine 5'-phosphate + Diphosphate (R02720, EC 3.6.1.66). Catalysed by XTP/dITP diphosphohydrolase: Sta7437_1634.
dIDP <=> dITP. ATP + dIDP <=> ADP + dITP (R03530, EC 2.7.4.6). Catalysed by nucleoside-diphosphate kinase: Sta7437_3449.
dITP => 2'-Deoxyinosine 5'-phosphate. dITP + H2O <=> 2'-Deoxyinosine 5'-phosphate + Diphosphate (R03531, EC 3.6.1.66). Catalysed by XTP/dITP diphosphohydrolase: Sta7437_1634.
2'-Deoxyinosine 5'-phosphate => Deoxyinosine. 2'-Deoxyinosine 5'-phosphate + H2O <=> Deoxyinosine + Orthophosphate (R12958, EC 3.1.3.5). Catalysed by 5'/3'-nucleotidase: Sta7437_0299, Sta7437_0385.
IDP <=> ITP. ATP + IDP <=> ADP + ITP (R00722, EC 2.7.4.6). Catalysed by nucleoside-diphosphate kinase: Sta7437_3449.
dAMP <=> dADP. ATP + dAMP <=> ADP + dADP (R01547, EC 2.7.4.3). Catalysed by adenylate kinase: Sta7437_4083.
dAMP => Deoxyadenosine. dAMP + H2O <=> Deoxyadenosine + Orthophosphate (R02088, EC 3.1.3.5). Catalysed by 5'/3'-nucleotidase: Sta7437_0299, Sta7437_0385.

Modules complete in this genome:
Adenine ribonucleotide biosynthesis, IMP => ADP,ATP (M00049)
Guanine ribonucleotide biosynthesis, IMP => GDP,GTP (M00050)
Pyrimidine ribonucleotide biosynthesis, UMP => UDP/UTP,CDP/CTP (M00052)
Deoxyribonucleotide biosynthesis, ADP/GDP/CDP/UDP => dATP/dGTP/dCTP/dUTP (M00053)
